Path2Models BMID000000141052: Pentose and glucuronate interconversions
Organism: Escherichia coli (strain ATCC 55124 / KO11)
27 reactions and 42 genes.
The model assigns no subsystems; reactions are grouped by the KEGG pathway of their KEGG reaction, so a group may be only a fragment of its pathway. Arrows are two-way because the pipeline did not curate directions.

1. D-Ribulose-5-phosphate 3-epimerase (MNXR4653_i), EC 5.1.3.1
   D-xylulose 5-phosphate(2-) <=> D-ribulose 5-phosphate(2-)  (intracellular)
   Genes: EKO11_0359 or MetaCyc_GI1Q_361_MONOMER or MetaCyc_GI1Q_4316_MONOMER

2. ATP:D-ribulose 5-phosphotransferase (MNXR35612_i), EC 2.7.1.16, 2.7.1.47
   H(+) + D-ribulose 5-phosphate(2-) + ADP <=> ATP + D-Ribulose  (intracellular)
   Genes: EKO11_3851

3. 3-dehydro-L-gulonate-6-phosphate carboxy-lyase (MNXR3177_i), EC 4.1.1.85
   H(+) + 3-dehydro-L-gulonate 6-phosphate <=> L-xylulose 5-phosphate(2-) + CO(2)  (intracellular)
   Genes: EKO11_0145 or EKO11_4116 or MetaCyc_GI1Q_4195_MONOMER

4. L-ribulose-5-phosphate 3-epimerase (MNXR5347_i), EC 5.-.-.-, 5.1.3.1, 5.1.3.22
   L-xylulose 5-phosphate(2-) <=> L-ribulose 5-phosphate(2-)  (intracellular)
   Genes: EKO11_0144 or EKO11_4115 or MetaCyc_GI1Q_145_MONOMER or MetaCyc_GI1Q_4194_MONOMER

5. ATP:L-ribulose 5-phosphotransferase (MNXR4587_i), EC 2.7.1.16
   H(+) + ADP + L-ribulose 5-phosphate(2-) <=> L-Ribulose + ATP  (intracellular)
   Genes: EKO11_3851

6. L-Arabinose aldose-ketose-isomerase (MNXR765_i), EC 5.3.1.4
   L-arabinopyranose <=> L-Ribulose  (intracellular)
   Genes: EKO11_3852

7. L-ribulose-5-phosphate 4-epimerase (MNXR4588_i), EC 5.1.3.4
   D-xylulose 5-phosphate(2-) <=> L-ribulose 5-phosphate(2-)  (intracellular)
   Genes: EKO11_0143 or EKO11_3853 or EKO11_4114 or MetaCyc_GI1Q_144_MONOMER or MetaCyc_GI1Q_3928_MONOMER

8. ATP:L-xylulose 5-phosphotransferase (MNXR35658_i), EC 2.7.1.53
   H(+) + L-xylulose 5-phosphate(2-) + ADP <=> ATP + L-Xylulose  (intracellular)
   Genes: EKO11_0146

9. ATP:L-xylulose 1-phosphotransferase (MNXR59298_i), EC 2.7.1.5
   ATP + L-Xylulose <=> ADP + L-Xylulose 1-phosphate  (intracellular)
   Genes: EKO11_4452

10. L-xylulose 1-phosphate glycolaldehyde-lyase (glycerone-phosphate-forming) (MNXR59283_i), EC 4.1.2.19
   H(+) + glycolaldehyde + glycerone phosphate <=> L-Xylulose 1-phosphate  (intracellular)
   Genes: EKO11_4454

11. ATP:3-dehydro-L-gulonate 6-phosphotransferase (MNXR165_i), EC 2.7.1.53
   H(+) + 3-dehydro-L-gulonate 6-phosphate + ADP <=> ATP + 3-dehydro-L-gulonate  (intracellular)
   Genes: EKO11_0146

12. 3-Dehydro-L-gulonate:NAD+ 2-oxidoreductase (MNXR1722_i), EC 1.1.1.130
   H(+) + NADH(2-) + 2,3-diketogulonate <=> 3-dehydro-L-gulonate + NAD(+)  (intracellular)
   Genes: EKO11_0151

13. 3-Dehydro-L-gulonate:NADP+ 2-oxidoreductase (MNXR5409_i), EC 1.1.1.130
   H(+) + NADPH + 2,3-diketogulonate <=> NADP(+) + 3-dehydro-L-gulonate  (intracellular)
   Genes: EKO11_0151

14. UDP-glucose:NAD+ 6-oxidoreductase (MNXR24865_i), EC 1.1.1.22
   H2O + UDP-D-glucose(2-) + 2 NAD(+) <=> 3 H(+) + 2 NADH(2-) + UDP-alpha-D-glucuronate(3-)  (intracellular)
   Genes: EKO11_1766 or MetaCyc_GI1Q_1800_MONOMER or MetaCyc_GI1Q_4673_MONOMER

15. D-Mannonate:NAD+ 5-oxidoreductase (MNXR3421_i), EC 1.1.1.57
   H(+) + NADH(2-) + D-fructuronate <=> D-mannonate + NAD(+)  (intracellular)
   Genes: EKO11_3992

16. D-mannonate hydro-lyase (MNXR3617_i), EC 4.2.1.8
   H2O + 2-dehydro-3-deoxy-D-gluconate <=> D-mannonate  (intracellular)
   Genes: EKO11_3993 or MetaCyc_GI1Q_4071_MONOMER

17. D-Altronate:NAD+ 3-oxidoreductase (MNXR32450_i), EC 1.1.1.57, 1.1.1.58
   H(+) + NADH(2-) + D-Tagaturonate <=> D-altronate + NAD(+)  (intracellular)
   Genes: EKO11_2295

18. D-altronate hydro-lyase (2-dehydro-3-deoxy-D-gluconate-forming) (MNXR686_i), EC 4.2.1.7
   H2O + 2-dehydro-3-deoxy-D-gluconate <=> D-altronate  (intracellular)
   Genes: EKO11_0628 or MetaCyc_GI1Q_640_MONOMER

19. 2-Dehydro-3-deoxy-D-gluconate:NAD+ 5-oxidoreductase (MNXR6834_i), EC 1.1.1.125, 1.1.1.127
   H(+) + NADH(2-) + 3-deoxy-D-glycero-hexo-2,5-diulosonate <=> 2-dehydro-3-deoxy-D-gluconate + NAD(+)  (intracellular)
   Genes: EKO11_0898 or MetaCyc_GI1Q_914_MONOMER

20. beta-D-glucuronoside glucuronosohydrolase (MNXR59258_i), EC 3.2.1.31
   acceptor beta-D-glucuronoside + H2O <=> D-glucopyranuronate + a primary alcohol  (intracellular)
   Genes: EKO11_2159

21. D-glucuronate aldose-ketose-isomerase (MNXR2849_i), EC 5.3.1.12
   D-glucopyranuronate <=> D-fructuronate  (intracellular)
   Genes: EKO11_0627

22. ATP:D-xylulose 5-phosphotransferase (MNXR35620_i), EC 2.7.1.17
   H(+) + D-xylulose 5-phosphate(2-) + ADP <=> ATP + D-Xylulose  (intracellular)
   Genes: EKO11_0162

23. D-xylose aldose-ketose-isomerase (MNXR32596_i), EC 5.3.1.5
   D-xylose <=> D-Xylulose  (intracellular)
   Genes: EKO11_0161

24. UTP:alpha-D-glucose-1-phosphate uridylyltransferase (MNXR37123_i), EC 2.7.7.9
   H(+) + diphosphate(3-) + UDP-D-glucose(2-) <=> H(+) + UTP (3-) + alpha-D-glucose 1-phosphate(2-)  (intracellular)
   Genes: EKO11_1755 or EKO11_2616 or MetaCyc_GI1Q_2662_MONOMER

25. D-Galacturonate aldose-ketose-isomerase (MNXR55612_i), EC 5.3.1.12
   D-Tagaturonate <=> alpha-D-galacturonate  (intracellular)
   Genes: EKO11_0627

26. Pectin pectylhydrolase (MNXR35715_i), EC 3.1.1.11
   H2O + a pectin <=> methanol + Pectate  (intracellular)
   Genes: EKO11_3114

27. 5-Dehydro-4-deoxy-D-glucuronate ketol-isomerase (MNXR6566_i), EC 5.3.1.17
   5-dehydro-4-deoxy-D-glucuronate <=> 3-deoxy-D-glycero-hexo-2,5-diulosonate  (intracellular)
   Genes: EKO11_0897 or MetaCyc_GI1Q_913_MONOMER

Genes: EKO11_0359, MetaCyc_GI1Q_361_MONOMER, MetaCyc_GI1Q_4316_MONOMER, EKO11_0145, EKO11_4116, MetaCyc_GI1Q_4195_MONOMER, EKO11_0146, EKO11_2159, EKO11_3852, EKO11_3851, EKO11_0143, EKO11_3853, EKO11_4114, MetaCyc_GI1Q_144_MONOMER, MetaCyc_GI1Q_3928_MONOMER, EKO11_0144, EKO11_4115, MetaCyc_GI1Q_145_MONOMER, MetaCyc_GI1Q_4194_MONOMER, EKO11_0162, EKO11_0161, EKO11_1755, EKO11_2616, MetaCyc_GI1Q_2662_MONOMER, EKO11_1766, MetaCyc_GI1Q_1800_MONOMER, MetaCyc_GI1Q_4673_MONOMER, EKO11_0627, EKO11_3992, EKO11_3993, MetaCyc_GI1Q_4071_MONOMER, EKO11_0628, MetaCyc_GI1Q_640_MONOMER, EKO11_2295, EKO11_0151, EKO11_3114, EKO11_0897, MetaCyc_GI1Q_913_MONOMER, EKO11_0898, MetaCyc_GI1Q_914_MONOMER, EKO11_4452, EKO11_4454